One subsystem of SGB_006 (petemeng/metagenomics-best-practices), a genome-scale metabolic model of an organism or community that the file does not name: 6 reactions and 1 gene.

- NAD + Isocitrate → CO2 + NADH + 2-Oxoglutarate in the cytosol. Isocitrate:NAD+ oxidoreductase (decarboxylating) (EC 1.1.1.87, 1.1.1.286), encoded by SGB_006__k141_14919_2.
- NAD + Homoisocitrate → CO2 + NADH + 2-Oxoadipate in the cytosol. (1R,2S)-1-hydroxybutane-1,2,4-tricarboxylate:NAD+ oxidoreductase (decarboxylating) (EC 1.1.1.87, 1.1.1.286), encoded by SGB_006__k141_14919_2.
- NAD + Homoisocitrate ⇌ H+ + NADH + Oxaloglutarate in the cytosol. (1R,2S)-1-hydroxybutane-1,2,4-tricarboxylate:NAD+ oxidoreductase (decarboxylating) (EC 1.1.1.87, 1.1.1.286), encoded by SGB_006__k141_14919_2.
- H+ + Oxaloglutarate → CO2 + 2-Oxoadipate in the cytosol. (1R,2S)-1-hydroxybutane-1,2,4-tricarboxylate:NAD+ oxidoreductase (decarboxylating) (EC 1.1.1.87, 1.1.1.286), encoded by SGB_006__k141_14919_2.
- NAD + D-threo-Isocitric acid → CO2 + NADH + 2-Oxoglutarate in the cytosol. Isocitrate:NAD+ oxidoreductase (decarboxylating) (EC 1.1.1.87, 1.1.1.286), encoded by SGB_006__k141_14919_2.
- NAD + D-erythro-Isocitric acid → CO2 + NADH + 2-Oxoglutarate in the cytosol. Isocitrate:NAD+ oxidoreductase (decarboxylating) (EC 1.1.1.87, 1.1.1.286), encoded by SGB_006__k141_14919_2.

Subsystem: coenzyme B biosynthesis